S-methyl-5-thio-alpha-D-ribose 1-phosphate degradation III in Lachnobacterium bovis C6A12
Subsystem of Lachnobacterium_bovis_C6A12_[LacbovC6A12_FD]-draft (thh32/MiMiC2), a genome-scale metabolic model of Lachnobacterium bovis C6A12. It holds 3 reactions and 2 genes.

- MTTL + O-Acetyl-L-homoserine <-> H+ + Acetate + L-Methionine in the cytosol. O-acetyl-L-homoserine:methanethiol 3-amino-3-carboxypropyltransferase (EC 2.5.1.49), encoded by scaffold00004_4207_5475 or scaffold00005_140927_142069.
- O-Acetyl-L-homoserine + H2S -> Acetate + Homocysteine in the cytosol. O-acetyl-L-homoserine:hydrogen sulfide S-(3-amino-3-carboxypropyl)transferase (EC 2.5.1.49), encoded by scaffold00004_4207_5475 or scaffold00005_140927_142069.
- O-Acetyl-L-serine + H2S2O3 + trdrd -> H+ + Acetate + L-Cysteine + Sulfite + trdox in the cytosol. O3-acetyl-L-serine:thiosulfate 2-amino-2-carboxyethyltransferase (reducing, L-cysteine-forming) (EC 2.5.1.49), encoded by scaffold00004_4207_5475 or scaffold00005_140927_142069.